Enterobacter_cloacae (RamanLab/Metabolic-Modelling-of-the-ISS-Microbiome): Purine metabolism
Organism: Enterobacter cloacae
12 reactions and 9 genes.
The model file names no subsystems; reactions are grouped by the subsystem or pathway that their identifiers have in BiGG, VMH, KEGG or MetaCyc, so a group may be only a fragment of its pathway.

1. AMP phosphoribohydrolase (rxn00131_c0), EC 3.2.2.4
   H2O + AMP <-> ribose-5-phosphate + Adenine  (cytosol)
   Genes: B1H42_04300

2. Adenine aminohydrolase (rxn00926_c0), EC 3.5.4.2
   H2O + H+ + Adenine -> NH3 + HYXN  (cytosol)
   Genes: B1H42_04750

3. rxn04457 (rxn04457_c0)
   5-Hydroxy-2-oxo-4-ureido-2,5-dihydro-1H-imidazole-5-carboxylate -> CO2 + (R)-Allantoin  (cytosol)

4. 5-phosphoribosylamine:diphosphate phospho-alpha-D-ribosyltransferase (glutamate-amidating) (rxn00790_c0), EC 2.4.2.14
   H2O + L-Glutamine + PRPP -> PPi + L-Glutamate + H+ + 5-Phosphoribosylamine  (cytosol)
   Genes: B1H42_05590

5. 1-(5-Phosphoribosyl)-5-amino-4-carboxyimidazole:L-aspartate ligase (ADP-forming) (rxn03147_c0), EC 6.3.2.6
   ATP + L-Aspartate + 5'-Phosphoribosyl-4-carboxy-5-aminoimidazole -> ADP + Phosphate + H+ + SAICAR  (cytosol)
   Genes: B1H42_06450

6. 2'-Deoxyadenosine 5'-diphosphate:oxidized-thioredoxin 2'-oxidoreductase (rxn05231_c0), EC 1.17.4.1
   ADP + trdrd -> H2O + dADP + trdox  (cytosol)
   Genes: B1H42_05245 or B1H42_05240

7. 2-(Formamido)-N1-(5-phosphoribosyl)acetamidine cyclo-ligase (ADP-forming) (rxn02937_c0), EC 6.3.3.1
   ATP + 5'-Phosphoribosylformylglycinamidine <-> ADP + Phosphate + H+ + AIR  (cytosol)
   Genes: B1H42_06535

8. IMP:NAD+ oxidoreductase (rxn00834_c0), EC 1.1.1.205
   H2O + NAD + IMP <-> NADH + H+ + XMP  (cytosol)
   Genes: B1H42_06755

9. 2'-Deoxyguanosine 5'-diphosphate:oxidized-thioredoxin 2'-oxidoreductase (rxn05233_c0), EC 1.17.4.1
   GDP + trdrd -> H2O + dGDP + trdox  (cytosol)
   Genes: B1H42_05245 or B1H42_05240

10. 10-Formyltetrahydrofolate:5'-phosphoribosylglycinamide formyltransferase (rxn03004_c0), EC 2.1.2.2
   10-Formyltetrahydrofolate + GAR <-> H+ + Tetrahydrofolate + N-Formyl-GAR  (cytosol)
   Genes: B1H42_06540

11. dGTP triphosphohydrolase (rxn01352_c0), EC 3.1.5.1
   Deoxyguanosine + Triphosphate -> dGTP + H2O  (cytosol)

12. ATP:GMP phosphotransferase (rxn00239_c0), EC 2.7.4.8
   H+ + GMP + ATP -> GDP + ADP  (cytosol)

Genes: B1H42_04750, B1H42_04300, B1H42_05590, B1H42_06450, B1H42_05245, B1H42_05240, B1H42_06535, B1H42_06755, B1H42_06540